A KEGG organism pathway
Organism: Hyphomicrobium denitrificans 1NES1 (Prokaryotes > Bacteria > Alphaproteobacteria > Hyphomicrobium)
Projected from a reference pathway through KEGG orthologs, so not all of it need apply to this organism.
Only part of this genome's gene assignments is listed here.

Reactions
* 2,5-Dichloro-carboxymethylenebut-2-en-4-olide => 2,5-Dichloro-4-oxohex-2-enedioate. 2,5-Dichloro-carboxymethylenebut-2-en-4-olide + H2O <=> 2,5-Dichloro-4-oxohex-2-enedioate (R06835, EC 3.1.1.45). Catalysed by carboxymethylenebutenolidase: HYPDE_34443, HYPDE_37703.
* Chloroacetic acid => Glycolate. Chloroacetic acid + H2O <=> Glycolate + Hydrochloric acid (R05287, EC 3.8.1.2). Catalysed by 2-haloacid dehalogenase: HYPDE_27288.
* cis-2-Chloro-4-carboxymethylenebut-2-en-1,4-olide => 2-Chloromaleylacetate. cis-2-Chloro-4-carboxymethylenebut-2-en-1,4-olide + H2O <=> 2-Chloromaleylacetate (R05511, EC 3.1.1.45). Catalysed by carboxymethylenebutenolidase: HYPDE_34443, HYPDE_37703.
* trans-4-Carboxymethylenebut-2-en-4-olide => 2-Maleylacetate. trans-4-Carboxymethylenebut-2-en-4-olide + H2O <=> 2-Maleylacetate (R06838, EC 3.1.1.45). Catalysed by carboxymethylenebutenolidase: HYPDE_34443, HYPDE_37703.
* cis-4-Carboxymethylenebut-2-en-4-olide => 2-Maleylacetate. cis-4-Carboxymethylenebut-2-en-4-olide + H2O <=> 2-Maleylacetate (R03893, EC 3.1.1.45). Catalysed by carboxymethylenebutenolidase: HYPDE_34443, HYPDE_37703.
* Protoanemonin => cis-Acetylacrylate. Protoanemonin + H2O <=> cis-Acetylacrylate (R05510, EC 3.1.1.45). Catalysed by carboxymethylenebutenolidase: HYPDE_34443, HYPDE_37703.
* 2,3,5-Trichlorodienelactone => 2,3,5-Trichloromaleylacetate. 2,3,5-Trichlorodienelactone + H2O <=> 2,3,5-Trichloromaleylacetate (R09136, EC 3.1.1.45). Catalysed by carboxymethylenebutenolidase: HYPDE_34443, HYPDE_37703.

This pathway is Chlorocyclohexane and chlorobenzene degradation - Hyphomicrobium denitrificans 1NES1.
KEGG pathway hdt00361
Class: Metabolism > Xenobiotics biodegradation and metabolism
